One subsystem of BIGb0393 (Mvgnu/glyclact), a genome-scale metabolic model of an organism or community that the file does not name: 8 reactions and 2 genes.
The model file names no subsystems; reactions are grouped by the subsystem or pathway that their identifiers have in BiGG, VMH, KEGG or MetaCyc, so a group may be only a fragment of its pathway.

1. Beta-glucoside kinase
   ATP + Cellobiose + H2O → ADP + D-Glucose 6-phosphate + D-Glucose + H+  (cytosol)
   MetaNetX MNXR96243

2. Maltose 6  phosphate glucosidase, EC 3.2.1.122
   H2O + Maltose 6'-phosphate ⇌ D-Glucose 6-phosphate + D-Glucose  (cytosol)
   Rhea 20421, 20422; KEGG R00838, R06115; MetaNetX MNXR101336

3. RXN-12960
   ATP + Maltose ⇌ ADP + H+ + Alpha-maltose 1-phosphate  (cytosol)

4. Maltosyltransferase  4 units specific
   2 Alpha-maltose 1-phosphate → Glycogen 4 units linear glucan + 2 Phosphate  (cytosol)

5. 1 4 alpha glucan branching enzyme  glyg4n   bglyg4n
   Glycogen 4 units linear glucan → Branching glycogen 4 units  (cytosol)

6. Glycogen debranching enzyme  bglyg4n   glyg4n
   Branching glycogen 4 units → Glycogen 4 units linear glucan  (cytosol)
   Genes: MLEJPJDI_04384

7. Isoamylase
   Branching glycogen 4 units + H2O → Maltotetraose  (cytosol)
   Genes: MLEJPJDI_04384

8. MNXR86162
   Maltose + Phosphate → H2O + Maltose 6'-phosphate  (cytosol)
   Genes: MLEJPJDI_02476

Genes: MLEJPJDI_04384, MLEJPJDI_02476

Subsystem: Starch and sucrose metabolism